modelKMX_PH20 (edkerk/pcSecYeastSpecies): Reactions with no subsystem (part 101 of 106)
Organism: an organism or community that the file does not name
17129 reactions and 738 genes.

16918. r_KLMA_20411_peptide_translation
   949 ATP + 1898 H2O + 949 GTP + 36 Val-tRNA(Val) + 17 Ile-tRNA(Ile) + 44 Leu-tRNA(Leu) + 4 Trp-tRNA(Trp) + 9 Met-tRNA(Met) + 2 Cys-tRNA(Cys) + 9 His-tRNA(His) + 15 Tyr-tRNA(Tyr) + 37 Ala-tRNA(Ala) + 24 Asn-tRNA(Asn) + 24 Gln-tRNA(Gln) + 21 Gly-tRNA(Gly) + 37 Lys-tRNA(Lys) + 25 Phe-tRNA(Phe) + 18 Pro-tRNA(Pro) + 31 Ser-tRNA(Ser) + 13 Thr-tRNA(Thr) + 35 Asp-tRNA(Asp) + 23 s_0428 + 50 s_0748 => 1898 H+ + 949 ADP + 1898 phosphate + 949 GDP + 36 tRNA(Val), cytoplasmic + 17 tRNA(Ile), cytoplasmic + 44 tRNA(Leu), cytoplasmic + 4 tRNA(Trp), cytoplasmic + 9 tRNA(Met), cytoplasmic + 2 tRNA(Cys), cytoplasmic + 9 tRNA(His), cytoplasmic + 15 tRNA(Tyr), cytoplasmic + 37 tRNA(Ala), cytoplasmic + 24 tRNA(Asn), cytoplasmic + 24 tRNA(Gln), cytoplasmic + 21 tRNA(Gly), cytoplasmic + 37 tRNA(Lys), cytoplasmic + 25 tRNA(Phe), cytoplasmic + 18 tRNA(Pro), cytoplasmic + 31 tRNA(Ser), cytoplasmic + 13 tRNA(Thr), cytoplasmic + 35 tRNA(Asp), cytoplasmic + 23 s_1583 + 50 s_1591 + KLMA 20411 peptide  (cytoplasm)

16919. r_KLMA_20437_peptide_translation
   1581 ATP + 3162 H2O + 1581 GTP + 52 Val-tRNA(Val) + 54 Ile-tRNA(Ile) + 82 Leu-tRNA(Leu) + 4 Trp-tRNA(Trp) + 17 Met-tRNA(Met) + 9 Cys-tRNA(Cys) + 3 His-tRNA(His) + 7 Tyr-tRNA(Tyr) + 58 Ala-tRNA(Ala) + 32 Asn-tRNA(Asn) + 23 Gln-tRNA(Gln) + 41 Gly-tRNA(Gly) + 66 Lys-tRNA(Lys) + 28 Phe-tRNA(Phe) + 46 Pro-tRNA(Pro) + 56 Ser-tRNA(Ser) + 38 Thr-tRNA(Thr) + 64 Asp-tRNA(Asp) + 44 s_0428 + 66 s_0748 => 3162 H+ + 1581 ADP + 3162 phosphate + 1581 GDP + 52 tRNA(Val), cytoplasmic + 54 tRNA(Ile), cytoplasmic + 82 tRNA(Leu), cytoplasmic + 4 tRNA(Trp), cytoplasmic + 17 tRNA(Met), cytoplasmic + 9 tRNA(Cys), cytoplasmic + 3 tRNA(His), cytoplasmic + 7 tRNA(Tyr), cytoplasmic + 58 tRNA(Ala), cytoplasmic + 32 tRNA(Asn), cytoplasmic + 23 tRNA(Gln), cytoplasmic + 41 tRNA(Gly), cytoplasmic + 66 tRNA(Lys), cytoplasmic + 28 tRNA(Phe), cytoplasmic + 46 tRNA(Pro), cytoplasmic + 56 tRNA(Ser), cytoplasmic + 38 tRNA(Thr), cytoplasmic + 64 tRNA(Asp), cytoplasmic + 44 s_1583 + 66 s_1591 + KLMA 20437 peptide  (cytoplasm)

16920. r_KLMA_20442_peptide_translation
   767 ATP + 1534 H2O + 767 GTP + 20 Val-tRNA(Val) + 35 Ile-tRNA(Ile) + 46 Leu-tRNA(Leu) + 6 Met-tRNA(Met) + 5 His-tRNA(His) + 5 Tyr-tRNA(Tyr) + 5 Ala-tRNA(Ala) + 10 Asn-tRNA(Asn) + 31 Gln-tRNA(Gln) + 30 Gly-tRNA(Gly) + 35 Lys-tRNA(Lys) + 10 Phe-tRNA(Phe) + 10 Pro-tRNA(Pro) + 25 Ser-tRNA(Ser) + 35 Thr-tRNA(Thr) + 30 Asp-tRNA(Asp) + 20 s_0428 + 25 s_0748 => 1534 H+ + 767 ADP + 1534 phosphate + 767 GDP + 20 tRNA(Val), cytoplasmic + 35 tRNA(Ile), cytoplasmic + 46 tRNA(Leu), cytoplasmic + 6 tRNA(Met), cytoplasmic + 5 tRNA(His), cytoplasmic + 5 tRNA(Tyr), cytoplasmic + 5 tRNA(Ala), cytoplasmic + 10 tRNA(Asn), cytoplasmic + 31 tRNA(Gln), cytoplasmic + 30 tRNA(Gly), cytoplasmic + 35 tRNA(Lys), cytoplasmic + 10 tRNA(Phe), cytoplasmic + 10 tRNA(Pro), cytoplasmic + 25 tRNA(Ser), cytoplasmic + 35 tRNA(Thr), cytoplasmic + 30 tRNA(Asp), cytoplasmic + 20 s_1583 + 25 s_1591 + KLMA 20442 peptide  (cytoplasm)

16921. r_KLMA_20443_peptide_translation
   3703 ATP + 7406 H2O + 3703 GTP + 124 Val-tRNA(Val) + 140 Ile-tRNA(Ile) + 236 Leu-tRNA(Leu) + 13 Trp-tRNA(Trp) + 35 Met-tRNA(Met) + 29 Cys-tRNA(Cys) + 31 His-tRNA(His) + 51 Tyr-tRNA(Tyr) + 101 Ala-tRNA(Ala) + 102 Asn-tRNA(Asn) + 59 Gln-tRNA(Gln) + 73 Gly-tRNA(Gly) + 152 Lys-tRNA(Lys) + 89 Phe-tRNA(Phe) + 48 Pro-tRNA(Pro) + 199 Ser-tRNA(Ser) + 80 Thr-tRNA(Thr) + 111 Asp-tRNA(Asp) + 62 s_0428 + 116 s_0748 => 7406 H+ + 3703 ADP + 7406 phosphate + 3703 GDP + 124 tRNA(Val), cytoplasmic + 140 tRNA(Ile), cytoplasmic + 236 tRNA(Leu), cytoplasmic + 13 tRNA(Trp), cytoplasmic + 35 tRNA(Met), cytoplasmic + 29 tRNA(Cys), cytoplasmic + 31 tRNA(His), cytoplasmic + 51 tRNA(Tyr), cytoplasmic + 101 tRNA(Ala), cytoplasmic + 102 tRNA(Asn), cytoplasmic + 59 tRNA(Gln), cytoplasmic + 73 tRNA(Gly), cytoplasmic + 152 tRNA(Lys), cytoplasmic + 89 tRNA(Phe), cytoplasmic + 48 tRNA(Pro), cytoplasmic + 199 tRNA(Ser), cytoplasmic + 80 tRNA(Thr), cytoplasmic + 111 tRNA(Asp), cytoplasmic + 62 s_1583 + 116 s_1591 + KLMA 20443 peptide  (cytoplasm)

16922. r_KLMA_20478_peptide_translation
   959 ATP + 1918 H2O + 959 GTP + 35 Val-tRNA(Val) + 24 Ile-tRNA(Ile) + 44 Leu-tRNA(Leu) + 6 Trp-tRNA(Trp) + 11 Met-tRNA(Met) + 9 Cys-tRNA(Cys) + 8 His-tRNA(His) + 15 Tyr-tRNA(Tyr) + 31 Ala-tRNA(Ala) + 14 Asn-tRNA(Asn) + 10 Gln-tRNA(Gln) + 27 Gly-tRNA(Gly) + 67 Lys-tRNA(Lys) + 4 Phe-tRNA(Phe) + 21 Pro-tRNA(Pro) + 29 Ser-tRNA(Ser) + 21 Thr-tRNA(Thr) + 29 Asp-tRNA(Asp) + 27 s_0428 + 47 s_0748 => 1918 H+ + 959 ADP + 1918 phosphate + 959 GDP + 35 tRNA(Val), cytoplasmic + 24 tRNA(Ile), cytoplasmic + 44 tRNA(Leu), cytoplasmic + 6 tRNA(Trp), cytoplasmic + 11 tRNA(Met), cytoplasmic + 9 tRNA(Cys), cytoplasmic + 8 tRNA(His), cytoplasmic + 15 tRNA(Tyr), cytoplasmic + 31 tRNA(Ala), cytoplasmic + 14 tRNA(Asn), cytoplasmic + 10 tRNA(Gln), cytoplasmic + 27 tRNA(Gly), cytoplasmic + 67 tRNA(Lys), cytoplasmic + 4 tRNA(Phe), cytoplasmic + 21 tRNA(Pro), cytoplasmic + 29 tRNA(Ser), cytoplasmic + 21 tRNA(Thr), cytoplasmic + 29 tRNA(Asp), cytoplasmic + 27 s_1583 + 47 s_1591 + KLMA 20478 peptide  (cytoplasm)

16923. r_KLMA_20482_peptide_translation
   645 ATP + 1290 H2O + 645 GTP + 19 Val-tRNA(Val) + 30 Ile-tRNA(Ile) + 33 Leu-tRNA(Leu) + Trp-tRNA(Trp) + 4 Met-tRNA(Met) + 2 Cys-tRNA(Cys) + 2 His-tRNA(His) + 3 Tyr-tRNA(Tyr) + 18 Ala-tRNA(Ala) + 16 Asn-tRNA(Asn) + 11 Gln-tRNA(Gln) + 10 Gly-tRNA(Gly) + 34 Lys-tRNA(Lys) + 10 Phe-tRNA(Phe) + 14 Pro-tRNA(Pro) + 22 Ser-tRNA(Ser) + 16 Thr-tRNA(Thr) + 19 Asp-tRNA(Asp) + 28 s_0428 + 30 s_0748 => 1290 H+ + 645 ADP + 1290 phosphate + 645 GDP + 19 tRNA(Val), cytoplasmic + 30 tRNA(Ile), cytoplasmic + 33 tRNA(Leu), cytoplasmic + tRNA(Trp), cytoplasmic + 4 tRNA(Met), cytoplasmic + 2 tRNA(Cys), cytoplasmic + 2 tRNA(His), cytoplasmic + 3 tRNA(Tyr), cytoplasmic + 18 tRNA(Ala), cytoplasmic + 16 tRNA(Asn), cytoplasmic + 11 tRNA(Gln), cytoplasmic + 10 tRNA(Gly), cytoplasmic + 34 tRNA(Lys), cytoplasmic + 10 tRNA(Phe), cytoplasmic + 14 tRNA(Pro), cytoplasmic + 22 tRNA(Ser), cytoplasmic + 16 tRNA(Thr), cytoplasmic + 19 tRNA(Asp), cytoplasmic + 28 s_1583 + 30 s_1591 + KLMA 20482 peptide  (cytoplasm)

16924. r_KLMA_20492_peptide_translation
   241 ATP + 482 H2O + 241 GTP + 10 Val-tRNA(Val) + 6 Ile-tRNA(Ile) + 4 Leu-tRNA(Leu) + 3 Met-tRNA(Met) + 4 Cys-tRNA(Cys) + 3 His-tRNA(His) + 4 Tyr-tRNA(Tyr) + 17 Ala-tRNA(Ala) + 8 Asn-tRNA(Asn) + 3 Gly-tRNA(Gly) + 12 Lys-tRNA(Lys) + Phe-tRNA(Phe) + 8 Pro-tRNA(Pro) + 8 Ser-tRNA(Ser) + 2 Thr-tRNA(Thr) + 5 Asp-tRNA(Asp) + 19 s_0428 + 3 s_0748 => 482 H+ + 241 ADP + 482 phosphate + 241 GDP + 10 tRNA(Val), cytoplasmic + 6 tRNA(Ile), cytoplasmic + 4 tRNA(Leu), cytoplasmic + 3 tRNA(Met), cytoplasmic + 4 tRNA(Cys), cytoplasmic + 3 tRNA(His), cytoplasmic + 4 tRNA(Tyr), cytoplasmic + 17 tRNA(Ala), cytoplasmic + 8 tRNA(Asn), cytoplasmic + 3 tRNA(Gly), cytoplasmic + 12 tRNA(Lys), cytoplasmic + tRNA(Phe), cytoplasmic + 8 tRNA(Pro), cytoplasmic + 8 tRNA(Ser), cytoplasmic + 2 tRNA(Thr), cytoplasmic + 5 tRNA(Asp), cytoplasmic + 19 s_1583 + 3 s_1591 + KLMA 20492 peptide  (cytoplasm)

16925. r_KLMA_20495_peptide_translation
   243 ATP + 486 H2O + 243 GTP + 11 Val-tRNA(Val) + 6 Ile-tRNA(Ile) + 7 Leu-tRNA(Leu) + Trp-tRNA(Trp) + 2 Met-tRNA(Met) + 2 His-tRNA(His) + 6 Tyr-tRNA(Tyr) + 6 Ala-tRNA(Ala) + 5 Asn-tRNA(Asn) + 4 Gln-tRNA(Gln) + 6 Gly-tRNA(Gly) + 14 Lys-tRNA(Lys) + 6 Phe-tRNA(Phe) + 4 Pro-tRNA(Pro) + 7 Ser-tRNA(Ser) + 13 Thr-tRNA(Thr) + 7 Asp-tRNA(Asp) + 3 s_0428 + 11 s_0748 => 486 H+ + 243 ADP + 486 phosphate + 243 GDP + 11 tRNA(Val), cytoplasmic + 6 tRNA(Ile), cytoplasmic + 7 tRNA(Leu), cytoplasmic + tRNA(Trp), cytoplasmic + 2 tRNA(Met), cytoplasmic + 2 tRNA(His), cytoplasmic + 6 tRNA(Tyr), cytoplasmic + 6 tRNA(Ala), cytoplasmic + 5 tRNA(Asn), cytoplasmic + 4 tRNA(Gln), cytoplasmic + 6 tRNA(Gly), cytoplasmic + 14 tRNA(Lys), cytoplasmic + 6 tRNA(Phe), cytoplasmic + 4 tRNA(Pro), cytoplasmic + 7 tRNA(Ser), cytoplasmic + 13 tRNA(Thr), cytoplasmic + 7 tRNA(Asp), cytoplasmic + 3 s_1583 + 11 s_1591 + KLMA 20495 peptide  (cytoplasm)

16926. r_KLMA_20508_peptide_translation
   1293 ATP + 2586 H2O + 1293 GTP + 34 Val-tRNA(Val) + 54 Ile-tRNA(Ile) + 87 Leu-tRNA(Leu) + Trp-tRNA(Trp) + 9 Met-tRNA(Met) + 13 Cys-tRNA(Cys) + 8 His-tRNA(His) + 23 Tyr-tRNA(Tyr) + 35 Ala-tRNA(Ala) + 48 Asn-tRNA(Asn) + 31 Gln-tRNA(Gln) + 18 Gly-tRNA(Gly) + 57 Lys-tRNA(Lys) + 29 Phe-tRNA(Phe) + 24 Pro-tRNA(Pro) + 56 Ser-tRNA(Ser) + 28 Thr-tRNA(Thr) + 45 Asp-tRNA(Asp) + 13 s_0428 + 33 s_0748 => 2586 H+ + 1293 ADP + 2586 phosphate + 1293 GDP + 34 tRNA(Val), cytoplasmic + 54 tRNA(Ile), cytoplasmic + 87 tRNA(Leu), cytoplasmic + tRNA(Trp), cytoplasmic + 9 tRNA(Met), cytoplasmic + 13 tRNA(Cys), cytoplasmic + 8 tRNA(His), cytoplasmic + 23 tRNA(Tyr), cytoplasmic + 35 tRNA(Ala), cytoplasmic + 48 tRNA(Asn), cytoplasmic + 31 tRNA(Gln), cytoplasmic + 18 tRNA(Gly), cytoplasmic + 57 tRNA(Lys), cytoplasmic + 29 tRNA(Phe), cytoplasmic + 24 tRNA(Pro), cytoplasmic + 56 tRNA(Ser), cytoplasmic + 28 tRNA(Thr), cytoplasmic + 45 tRNA(Asp), cytoplasmic + 13 s_1583 + 33 s_1591 + KLMA 20508 peptide  (cytoplasm)

16927. r_KLMA_20525_peptide_translation
   749 ATP + 1498 H2O + 749 GTP + 27 Val-tRNA(Val) + 19 Ile-tRNA(Ile) + 32 Leu-tRNA(Leu) + 7 Trp-tRNA(Trp) + 13 Met-tRNA(Met) + 4 Cys-tRNA(Cys) + 10 His-tRNA(His) + 26 Tyr-tRNA(Tyr) + 18 Ala-tRNA(Ala) + 21 Asn-tRNA(Asn) + 14 Gln-tRNA(Gln) + 13 Gly-tRNA(Gly) + 27 Lys-tRNA(Lys) + 17 Phe-tRNA(Phe) + 15 Pro-tRNA(Pro) + 18 Ser-tRNA(Ser) + 14 Thr-tRNA(Thr) + 28 Asp-tRNA(Asp) + 26 s_0428 + 25 s_0748 => 1498 H+ + 749 ADP + 1498 phosphate + 749 GDP + 27 tRNA(Val), cytoplasmic + 19 tRNA(Ile), cytoplasmic + 32 tRNA(Leu), cytoplasmic + 7 tRNA(Trp), cytoplasmic + 13 tRNA(Met), cytoplasmic + 4 tRNA(Cys), cytoplasmic + 10 tRNA(His), cytoplasmic + 26 tRNA(Tyr), cytoplasmic + 18 tRNA(Ala), cytoplasmic + 21 tRNA(Asn), cytoplasmic + 14 tRNA(Gln), cytoplasmic + 13 tRNA(Gly), cytoplasmic + 27 tRNA(Lys), cytoplasmic + 17 tRNA(Phe), cytoplasmic + 15 tRNA(Pro), cytoplasmic + 18 tRNA(Ser), cytoplasmic + 14 tRNA(Thr), cytoplasmic + 28 tRNA(Asp), cytoplasmic + 26 s_1583 + 25 s_1591 + KLMA 20525 peptide  (cytoplasm)

16928. r_KLMA_20540_peptide_translation
   505 ATP + 1010 H2O + 505 GTP + 12 Val-tRNA(Val) + 17 Ile-tRNA(Ile) + 25 Leu-tRNA(Leu) + Trp-tRNA(Trp) + 5 Met-tRNA(Met) + 2 His-tRNA(His) + 16 Tyr-tRNA(Tyr) + 23 Ala-tRNA(Ala) + 9 Asn-tRNA(Asn) + 11 Gln-tRNA(Gln) + 17 Gly-tRNA(Gly) + 17 Lys-tRNA(Lys) + 4 Phe-tRNA(Phe) + 5 Pro-tRNA(Pro) + 18 Ser-tRNA(Ser) + 22 Thr-tRNA(Thr) + 13 Asp-tRNA(Asp) + 12 s_0428 + 23 s_0748 => 1010 H+ + 505 ADP + 1010 phosphate + 505 GDP + 12 tRNA(Val), cytoplasmic + 17 tRNA(Ile), cytoplasmic + 25 tRNA(Leu), cytoplasmic + tRNA(Trp), cytoplasmic + 5 tRNA(Met), cytoplasmic + 2 tRNA(His), cytoplasmic + 16 tRNA(Tyr), cytoplasmic + 23 tRNA(Ala), cytoplasmic + 9 tRNA(Asn), cytoplasmic + 11 tRNA(Gln), cytoplasmic + 17 tRNA(Gly), cytoplasmic + 17 tRNA(Lys), cytoplasmic + 4 tRNA(Phe), cytoplasmic + 5 tRNA(Pro), cytoplasmic + 18 tRNA(Ser), cytoplasmic + 22 tRNA(Thr), cytoplasmic + 13 tRNA(Asp), cytoplasmic + 12 s_1583 + 23 s_1591 + KLMA 20540 peptide  (cytoplasm)

16929. r_KLMA_20558_peptide_translation
   275 ATP + 550 H2O + 275 GTP + 15 Val-tRNA(Val) + 6 Ile-tRNA(Ile) + 7 Leu-tRNA(Leu) + Trp-tRNA(Trp) + 2 Met-tRNA(Met) + 5 His-tRNA(His) + 4 Tyr-tRNA(Tyr) + 12 Ala-tRNA(Ala) + 4 Asn-tRNA(Asn) + 4 Gln-tRNA(Gln) + 8 Gly-tRNA(Gly) + 22 Lys-tRNA(Lys) + 9 Phe-tRNA(Phe) + 6 Pro-tRNA(Pro) + 4 Ser-tRNA(Ser) + 8 Thr-tRNA(Thr) + 2 Asp-tRNA(Asp) + 8 s_0428 + 10 s_0748 => 550 H+ + 275 ADP + 550 phosphate + 275 GDP + 15 tRNA(Val), cytoplasmic + 6 tRNA(Ile), cytoplasmic + 7 tRNA(Leu), cytoplasmic + tRNA(Trp), cytoplasmic + 2 tRNA(Met), cytoplasmic + 5 tRNA(His), cytoplasmic + 4 tRNA(Tyr), cytoplasmic + 12 tRNA(Ala), cytoplasmic + 4 tRNA(Asn), cytoplasmic + 4 tRNA(Gln), cytoplasmic + 8 tRNA(Gly), cytoplasmic + 22 tRNA(Lys), cytoplasmic + 9 tRNA(Phe), cytoplasmic + 6 tRNA(Pro), cytoplasmic + 4 tRNA(Ser), cytoplasmic + 8 tRNA(Thr), cytoplasmic + 2 tRNA(Asp), cytoplasmic + 8 s_1583 + 10 s_1591 + KLMA 20558 peptide  (cytoplasm)

16930. r_KLMA_20590_peptide_translation
   221 ATP + 442 H2O + 221 GTP + 4 Val-tRNA(Val) + 6 Ile-tRNA(Ile) + 9 Leu-tRNA(Leu) + 3 Met-tRNA(Met) + 2 Tyr-tRNA(Tyr) + 27 Ala-tRNA(Ala) + Asn-tRNA(Asn) + 2 Gln-tRNA(Gln) + 11 Gly-tRNA(Gly) + 7 Lys-tRNA(Lys) + 3 Phe-tRNA(Phe) + 2 Pro-tRNA(Pro) + 8 Ser-tRNA(Ser) + 2 Thr-tRNA(Thr) + 6 Asp-tRNA(Asp) + 17 s_0748 => 442 H+ + 221 ADP + 442 phosphate + 221 GDP + 4 tRNA(Val), cytoplasmic + 6 tRNA(Ile), cytoplasmic + 9 tRNA(Leu), cytoplasmic + 3 tRNA(Met), cytoplasmic + 2 tRNA(Tyr), cytoplasmic + 27 tRNA(Ala), cytoplasmic + tRNA(Asn), cytoplasmic + 2 tRNA(Gln), cytoplasmic + 11 tRNA(Gly), cytoplasmic + 7 tRNA(Lys), cytoplasmic + 3 tRNA(Phe), cytoplasmic + 2 tRNA(Pro), cytoplasmic + 8 tRNA(Ser), cytoplasmic + 2 tRNA(Thr), cytoplasmic + 6 tRNA(Asp), cytoplasmic + 17 s_1591 + KLMA 20590 peptide  (cytoplasm)

16931. r_KLMA_20630_peptide_translation
   995 ATP + 1990 H2O + 995 GTP + 29 Val-tRNA(Val) + 18 Ile-tRNA(Ile) + 31 Leu-tRNA(Leu) + 9 Trp-tRNA(Trp) + 7 Met-tRNA(Met) + 2 Cys-tRNA(Cys) + 11 His-tRNA(His) + 12 Tyr-tRNA(Tyr) + 20 Ala-tRNA(Ala) + 47 Asn-tRNA(Asn) + 11 Gln-tRNA(Gln) + 19 Gly-tRNA(Gly) + 51 Lys-tRNA(Lys) + 28 Phe-tRNA(Phe) + 15 Pro-tRNA(Pro) + 35 Ser-tRNA(Ser) + 26 Thr-tRNA(Thr) + 35 Asp-tRNA(Asp) + 31 s_0428 + 60 s_0748 => 1990 H+ + 995 ADP + 1990 phosphate + 995 GDP + 29 tRNA(Val), cytoplasmic + 18 tRNA(Ile), cytoplasmic + 31 tRNA(Leu), cytoplasmic + 9 tRNA(Trp), cytoplasmic + 7 tRNA(Met), cytoplasmic + 2 tRNA(Cys), cytoplasmic + 11 tRNA(His), cytoplasmic + 12 tRNA(Tyr), cytoplasmic + 20 tRNA(Ala), cytoplasmic + 47 tRNA(Asn), cytoplasmic + 11 tRNA(Gln), cytoplasmic + 19 tRNA(Gly), cytoplasmic + 51 tRNA(Lys), cytoplasmic + 28 tRNA(Phe), cytoplasmic + 15 tRNA(Pro), cytoplasmic + 35 tRNA(Ser), cytoplasmic + 26 tRNA(Thr), cytoplasmic + 35 tRNA(Asp), cytoplasmic + 31 s_1583 + 60 s_1591 + KLMA 20630 peptide  (cytoplasm)

16932. r_KLMA_20656_peptide_translation
   851 ATP + 1702 H2O + 851 GTP + 16 Val-tRNA(Val) + 25 Ile-tRNA(Ile) + 57 Leu-tRNA(Leu) + Trp-tRNA(Trp) + 15 Met-tRNA(Met) + 7 Cys-tRNA(Cys) + 8 His-tRNA(His) + 22 Tyr-tRNA(Tyr) + 34 Ala-tRNA(Ala) + 16 Asn-tRNA(Asn) + 21 Gln-tRNA(Gln) + 15 Gly-tRNA(Gly) + 38 Lys-tRNA(Lys) + 15 Phe-tRNA(Phe) + 7 Pro-tRNA(Pro) + 30 Ser-tRNA(Ser) + 26 Thr-tRNA(Thr) + 29 Asp-tRNA(Asp) + 12 s_0428 + 31 s_0748 => 1702 H+ + 851 ADP + 1702 phosphate + 851 GDP + 16 tRNA(Val), cytoplasmic + 25 tRNA(Ile), cytoplasmic + 57 tRNA(Leu), cytoplasmic + tRNA(Trp), cytoplasmic + 15 tRNA(Met), cytoplasmic + 7 tRNA(Cys), cytoplasmic + 8 tRNA(His), cytoplasmic + 22 tRNA(Tyr), cytoplasmic + 34 tRNA(Ala), cytoplasmic + 16 tRNA(Asn), cytoplasmic + 21 tRNA(Gln), cytoplasmic + 15 tRNA(Gly), cytoplasmic + 38 tRNA(Lys), cytoplasmic + 15 tRNA(Phe), cytoplasmic + 7 tRNA(Pro), cytoplasmic + 30 tRNA(Ser), cytoplasmic + 26 tRNA(Thr), cytoplasmic + 29 tRNA(Asp), cytoplasmic + 12 s_1583 + 31 s_1591 + KLMA 20656 peptide  (cytoplasm)

16933. r_KLMA_20661_peptide_translation
   503 ATP + 1006 H2O + 503 GTP + 18 Val-tRNA(Val) + 15 Ile-tRNA(Ile) + 23 Leu-tRNA(Leu) + 2 Trp-tRNA(Trp) + 5 Met-tRNA(Met) + 4 His-tRNA(His) + 9 Tyr-tRNA(Tyr) + 22 Ala-tRNA(Ala) + 7 Asn-tRNA(Asn) + 9 Gln-tRNA(Gln) + 23 Gly-tRNA(Gly) + 18 Lys-tRNA(Lys) + 9 Phe-tRNA(Phe) + 12 Pro-tRNA(Pro) + 19 Ser-tRNA(Ser) + 16 Thr-tRNA(Thr) + 14 Asp-tRNA(Asp) + 10 s_0428 + 16 s_0748 => 1006 H+ + 503 ADP + 1006 phosphate + 503 GDP + 18 tRNA(Val), cytoplasmic + 15 tRNA(Ile), cytoplasmic + 23 tRNA(Leu), cytoplasmic + 2 tRNA(Trp), cytoplasmic + 5 tRNA(Met), cytoplasmic + 4 tRNA(His), cytoplasmic + 9 tRNA(Tyr), cytoplasmic + 22 tRNA(Ala), cytoplasmic + 7 tRNA(Asn), cytoplasmic + 9 tRNA(Gln), cytoplasmic + 23 tRNA(Gly), cytoplasmic + 18 tRNA(Lys), cytoplasmic + 9 tRNA(Phe), cytoplasmic + 12 tRNA(Pro), cytoplasmic + 19 tRNA(Ser), cytoplasmic + 16 tRNA(Thr), cytoplasmic + 14 tRNA(Asp), cytoplasmic + 10 s_1583 + 16 s_1591 + KLMA 20661 peptide  (cytoplasm)

16934. r_KLMA_20662_peptide_translation
   1759 ATP + 3518 H2O + 1759 GTP + 41 Val-tRNA(Val) + 42 Ile-tRNA(Ile) + 57 Leu-tRNA(Leu) + 7 Trp-tRNA(Trp) + 20 Met-tRNA(Met) + 10 His-tRNA(His) + 11 Tyr-tRNA(Tyr) + 54 Ala-tRNA(Ala) + 46 Asn-tRNA(Asn) + 31 Gln-tRNA(Gln) + 42 Gly-tRNA(Gly) + 109 Lys-tRNA(Lys) + 21 Phe-tRNA(Phe) + 22 Pro-tRNA(Pro) + 83 Ser-tRNA(Ser) + 35 Thr-tRNA(Thr) + 84 Asp-tRNA(Asp) + 51 s_0428 + 113 s_0748 => 3518 H+ + 1759 ADP + 3518 phosphate + 1759 GDP + 41 tRNA(Val), cytoplasmic + 42 tRNA(Ile), cytoplasmic + 57 tRNA(Leu), cytoplasmic + 7 tRNA(Trp), cytoplasmic + 20 tRNA(Met), cytoplasmic + 10 tRNA(His), cytoplasmic + 11 tRNA(Tyr), cytoplasmic + 54 tRNA(Ala), cytoplasmic + 46 tRNA(Asn), cytoplasmic + 31 tRNA(Gln), cytoplasmic + 42 tRNA(Gly), cytoplasmic + 109 tRNA(Lys), cytoplasmic + 21 tRNA(Phe), cytoplasmic + 22 tRNA(Pro), cytoplasmic + 83 tRNA(Ser), cytoplasmic + 35 tRNA(Thr), cytoplasmic + 84 tRNA(Asp), cytoplasmic + 51 s_1583 + 113 s_1591 + KLMA 20662 peptide  (cytoplasm)

16935. r_KLMA_20682_peptide_translation
   1231 ATP + 2462 H2O + 1231 GTP + 32 Val-tRNA(Val) + 29 Ile-tRNA(Ile) + 47 Leu-tRNA(Leu) + 3 Trp-tRNA(Trp) + 9 Met-tRNA(Met) + 5 His-tRNA(His) + 10 Tyr-tRNA(Tyr) + 34 Ala-tRNA(Ala) + 38 Asn-tRNA(Asn) + 26 Gln-tRNA(Gln) + 22 Gly-tRNA(Gly) + 60 Lys-tRNA(Lys) + 21 Phe-tRNA(Phe) + 15 Pro-tRNA(Pro) + 57 Ser-tRNA(Ser) + 25 Thr-tRNA(Thr) + 61 Asp-tRNA(Asp) + 21 s_0428 + 100 s_0748 => 2462 H+ + 1231 ADP + 2462 phosphate + 1231 GDP + 32 tRNA(Val), cytoplasmic + 29 tRNA(Ile), cytoplasmic + 47 tRNA(Leu), cytoplasmic + 3 tRNA(Trp), cytoplasmic + 9 tRNA(Met), cytoplasmic + 5 tRNA(His), cytoplasmic + 10 tRNA(Tyr), cytoplasmic + 34 tRNA(Ala), cytoplasmic + 38 tRNA(Asn), cytoplasmic + 26 tRNA(Gln), cytoplasmic + 22 tRNA(Gly), cytoplasmic + 60 tRNA(Lys), cytoplasmic + 21 tRNA(Phe), cytoplasmic + 15 tRNA(Pro), cytoplasmic + 57 tRNA(Ser), cytoplasmic + 25 tRNA(Thr), cytoplasmic + 61 tRNA(Asp), cytoplasmic + 21 s_1583 + 100 s_1591 + KLMA 20682 peptide  (cytoplasm)

16936. r_KLMA_20683_peptide_translation
   1321 ATP + 2642 H2O + 1321 GTP + 44 Val-tRNA(Val) + 33 Ile-tRNA(Ile) + 78 Leu-tRNA(Leu) + 2 Trp-tRNA(Trp) + 17 Met-tRNA(Met) + 3 Cys-tRNA(Cys) + 13 His-tRNA(His) + 13 Tyr-tRNA(Tyr) + 49 Ala-tRNA(Ala) + 35 Asn-tRNA(Asn) + 12 Gln-tRNA(Gln) + 21 Gly-tRNA(Gly) + 62 Lys-tRNA(Lys) + 20 Phe-tRNA(Phe) + 22 Pro-tRNA(Pro) + 42 Ser-tRNA(Ser) + 43 Thr-tRNA(Thr) + 39 Asp-tRNA(Asp) + 38 s_0428 + 74 s_0748 => 2642 H+ + 1321 ADP + 2642 phosphate + 1321 GDP + 44 tRNA(Val), cytoplasmic + 33 tRNA(Ile), cytoplasmic + 78 tRNA(Leu), cytoplasmic + 2 tRNA(Trp), cytoplasmic + 17 tRNA(Met), cytoplasmic + 3 tRNA(Cys), cytoplasmic + 13 tRNA(His), cytoplasmic + 13 tRNA(Tyr), cytoplasmic + 49 tRNA(Ala), cytoplasmic + 35 tRNA(Asn), cytoplasmic + 12 tRNA(Gln), cytoplasmic + 21 tRNA(Gly), cytoplasmic + 62 tRNA(Lys), cytoplasmic + 20 tRNA(Phe), cytoplasmic + 22 tRNA(Pro), cytoplasmic + 42 tRNA(Ser), cytoplasmic + 43 tRNA(Thr), cytoplasmic + 39 tRNA(Asp), cytoplasmic + 38 s_1583 + 74 s_1591 + KLMA 20683 peptide  (cytoplasm)

16937. r_KLMA_20693_peptide_translation
   1555 ATP + 3110 H2O + 1555 GTP + 32 Val-tRNA(Val) + 43 Ile-tRNA(Ile) + 88 Leu-tRNA(Leu) + 2 Trp-tRNA(Trp) + 18 Met-tRNA(Met) + 3 Cys-tRNA(Cys) + 16 His-tRNA(His) + 18 Tyr-tRNA(Tyr) + 48 Ala-tRNA(Ala) + 22 Asn-tRNA(Asn) + 39 Gln-tRNA(Gln) + 36 Gly-tRNA(Gly) + 89 Lys-tRNA(Lys) + 29 Phe-tRNA(Phe) + 27 Pro-tRNA(Pro) + 60 Ser-tRNA(Ser) + 38 Thr-tRNA(Thr) + 57 Asp-tRNA(Asp) + 37 s_0428 + 75 s_0748 => 3110 H+ + 1555 ADP + 3110 phosphate + 1555 GDP + 32 tRNA(Val), cytoplasmic + 43 tRNA(Ile), cytoplasmic + 88 tRNA(Leu), cytoplasmic + 2 tRNA(Trp), cytoplasmic + 18 tRNA(Met), cytoplasmic + 3 tRNA(Cys), cytoplasmic + 16 tRNA(His), cytoplasmic + 18 tRNA(Tyr), cytoplasmic + 48 tRNA(Ala), cytoplasmic + 22 tRNA(Asn), cytoplasmic + 39 tRNA(Gln), cytoplasmic + 36 tRNA(Gly), cytoplasmic + 89 tRNA(Lys), cytoplasmic + 29 tRNA(Phe), cytoplasmic + 27 tRNA(Pro), cytoplasmic + 60 tRNA(Ser), cytoplasmic + 38 tRNA(Thr), cytoplasmic + 57 tRNA(Asp), cytoplasmic + 37 s_1583 + 75 s_1591 + KLMA 20693 peptide  (cytoplasm)

16938. r_KLMA_20738_peptide_translation
   441 ATP + 882 H2O + 441 GTP + 6 Val-tRNA(Val) + 8 Ile-tRNA(Ile) + 14 Leu-tRNA(Leu) + 5 Met-tRNA(Met) + 6 His-tRNA(His) + 19 Ala-tRNA(Ala) + 6 Asn-tRNA(Asn) + 15 Gln-tRNA(Gln) + 14 Gly-tRNA(Gly) + 34 Lys-tRNA(Lys) + 6 Phe-tRNA(Phe) + 8 Pro-tRNA(Pro) + 15 Ser-tRNA(Ser) + 13 Thr-tRNA(Thr) + 15 Asp-tRNA(Asp) + 19 s_0428 + 17 s_0748 => 882 H+ + 441 ADP + 882 phosphate + 441 GDP + 6 tRNA(Val), cytoplasmic + 8 tRNA(Ile), cytoplasmic + 14 tRNA(Leu), cytoplasmic + 5 tRNA(Met), cytoplasmic + 6 tRNA(His), cytoplasmic + 19 tRNA(Ala), cytoplasmic + 6 tRNA(Asn), cytoplasmic + 15 tRNA(Gln), cytoplasmic + 14 tRNA(Gly), cytoplasmic + 34 tRNA(Lys), cytoplasmic + 6 tRNA(Phe), cytoplasmic + 8 tRNA(Pro), cytoplasmic + 15 tRNA(Ser), cytoplasmic + 13 tRNA(Thr), cytoplasmic + 15 tRNA(Asp), cytoplasmic + 19 s_1583 + 17 s_1591 + KLMA 20738 peptide  (cytoplasm)

16939. r_KLMA_20739_peptide_translation
   1023 ATP + 2046 H2O + 1023 GTP + 36 Val-tRNA(Val) + 33 Ile-tRNA(Ile) + 52 Leu-tRNA(Leu) + 3 Trp-tRNA(Trp) + 10 Met-tRNA(Met) + 9 Cys-tRNA(Cys) + 18 His-tRNA(His) + 13 Tyr-tRNA(Tyr) + 30 Ala-tRNA(Ala) + 25 Asn-tRNA(Asn) + 28 Gln-tRNA(Gln) + 28 Gly-tRNA(Gly) + 34 Lys-tRNA(Lys) + 15 Phe-tRNA(Phe) + 14 Pro-tRNA(Pro) + 48 Ser-tRNA(Ser) + 46 Thr-tRNA(Thr) + 28 Asp-tRNA(Asp) + 14 s_0428 + 27 s_0748 => 2046 H+ + 1023 ADP + 2046 phosphate + 1023 GDP + 36 tRNA(Val), cytoplasmic + 33 tRNA(Ile), cytoplasmic + 52 tRNA(Leu), cytoplasmic + 3 tRNA(Trp), cytoplasmic + 10 tRNA(Met), cytoplasmic + 9 tRNA(Cys), cytoplasmic + 18 tRNA(His), cytoplasmic + 13 tRNA(Tyr), cytoplasmic + 30 tRNA(Ala), cytoplasmic + 25 tRNA(Asn), cytoplasmic + 28 tRNA(Gln), cytoplasmic + 28 tRNA(Gly), cytoplasmic + 34 tRNA(Lys), cytoplasmic + 15 tRNA(Phe), cytoplasmic + 14 tRNA(Pro), cytoplasmic + 48 tRNA(Ser), cytoplasmic + 46 tRNA(Thr), cytoplasmic + 28 tRNA(Asp), cytoplasmic + 14 s_1583 + 27 s_1591 + KLMA 20739 peptide  (cytoplasm)

16940. r_KLMA_20742_peptide_translation
   477 ATP + 954 H2O + 477 GTP + 24 Val-tRNA(Val) + 16 Ile-tRNA(Ile) + 17 Leu-tRNA(Leu) + 7 Met-tRNA(Met) + Cys-tRNA(Cys) + 3 His-tRNA(His) + 7 Tyr-tRNA(Tyr) + 26 Ala-tRNA(Ala) + 6 Asn-tRNA(Asn) + 5 Gln-tRNA(Gln) + 17 Gly-tRNA(Gly) + 20 Lys-tRNA(Lys) + 8 Phe-tRNA(Phe) + 9 Pro-tRNA(Pro) + 11 Ser-tRNA(Ser) + 11 Thr-tRNA(Thr) + 8 Asp-tRNA(Asp) + 19 s_0428 + 23 s_0748 => 954 H+ + 477 ADP + 954 phosphate + 477 GDP + 24 tRNA(Val), cytoplasmic + 16 tRNA(Ile), cytoplasmic + 17 tRNA(Leu), cytoplasmic + 7 tRNA(Met), cytoplasmic + tRNA(Cys), cytoplasmic + 3 tRNA(His), cytoplasmic + 7 tRNA(Tyr), cytoplasmic + 26 tRNA(Ala), cytoplasmic + 6 tRNA(Asn), cytoplasmic + 5 tRNA(Gln), cytoplasmic + 17 tRNA(Gly), cytoplasmic + 20 tRNA(Lys), cytoplasmic + 8 tRNA(Phe), cytoplasmic + 9 tRNA(Pro), cytoplasmic + 11 tRNA(Ser), cytoplasmic + 11 tRNA(Thr), cytoplasmic + 8 tRNA(Asp), cytoplasmic + 19 s_1583 + 23 s_1591 + KLMA 20742 peptide  (cytoplasm)

16941. r_KLMA_20760_peptide_translation
   2287 ATP + 4574 H2O + 2287 GTP + 75 Val-tRNA(Val) + 76 Ile-tRNA(Ile) + 119 Leu-tRNA(Leu) + 11 Trp-tRNA(Trp) + 24 Met-tRNA(Met) + 12 Cys-tRNA(Cys) + 20 His-tRNA(His) + 25 Tyr-tRNA(Tyr) + 74 Ala-tRNA(Ala) + 62 Asn-tRNA(Asn) + 49 Gln-tRNA(Gln) + 64 Gly-tRNA(Gly) + 79 Lys-tRNA(Lys) + 37 Phe-tRNA(Phe) + 53 Pro-tRNA(Pro) + 82 Ser-tRNA(Ser) + 49 Thr-tRNA(Thr) + 73 Asp-tRNA(Asp) + 52 s_0428 + 107 s_0748 => 4574 H+ + 2287 ADP + 4574 phosphate + 2287 GDP + 75 tRNA(Val), cytoplasmic + 76 tRNA(Ile), cytoplasmic + 119 tRNA(Leu), cytoplasmic + 11 tRNA(Trp), cytoplasmic + 24 tRNA(Met), cytoplasmic + 12 tRNA(Cys), cytoplasmic + 20 tRNA(His), cytoplasmic + 25 tRNA(Tyr), cytoplasmic + 74 tRNA(Ala), cytoplasmic + 62 tRNA(Asn), cytoplasmic + 49 tRNA(Gln), cytoplasmic + 64 tRNA(Gly), cytoplasmic + 79 tRNA(Lys), cytoplasmic + 37 tRNA(Phe), cytoplasmic + 53 tRNA(Pro), cytoplasmic + 82 tRNA(Ser), cytoplasmic + 49 tRNA(Thr), cytoplasmic + 73 tRNA(Asp), cytoplasmic + 52 s_1583 + 107 s_1591 + KLMA 20760 peptide  (cytoplasm)

16942. r_KLMA_20762_peptide_translation
   215 ATP + 430 H2O + 215 GTP + 5 Val-tRNA(Val) + Ile-tRNA(Ile) + 7 Leu-tRNA(Leu) + 3 Met-tRNA(Met) + 5 Cys-tRNA(Cys) + 4 His-tRNA(His) + 4 Tyr-tRNA(Tyr) + 7 Ala-tRNA(Ala) + Asn-tRNA(Asn) + 10 Gln-tRNA(Gln) + 9 Gly-tRNA(Gly) + 23 Lys-tRNA(Lys) + 4 Phe-tRNA(Phe) + Pro-tRNA(Pro) + 4 Ser-tRNA(Ser) + 8 Thr-tRNA(Thr) + Asp-tRNA(Asp) + 7 s_0428 + 3 s_0748 => 430 H+ + 215 ADP + 430 phosphate + 215 GDP + 5 tRNA(Val), cytoplasmic + tRNA(Ile), cytoplasmic + 7 tRNA(Leu), cytoplasmic + 3 tRNA(Met), cytoplasmic + 5 tRNA(Cys), cytoplasmic + 4 tRNA(His), cytoplasmic + 4 tRNA(Tyr), cytoplasmic + 7 tRNA(Ala), cytoplasmic + tRNA(Asn), cytoplasmic + 10 tRNA(Gln), cytoplasmic + 9 tRNA(Gly), cytoplasmic + 23 tRNA(Lys), cytoplasmic + 4 tRNA(Phe), cytoplasmic + tRNA(Pro), cytoplasmic + 4 tRNA(Ser), cytoplasmic + 8 tRNA(Thr), cytoplasmic + tRNA(Asp), cytoplasmic + 7 s_1583 + 3 s_1591 + KLMA 20762 peptide  (cytoplasm)

16943. r_KLMA_20783_peptide_translation
   231 ATP + 462 H2O + 231 GTP + 12 Val-tRNA(Val) + 6 Ile-tRNA(Ile) + 7 Leu-tRNA(Leu) + Trp-tRNA(Trp) + 4 Met-tRNA(Met) + Cys-tRNA(Cys) + 2 His-tRNA(His) + 6 Tyr-tRNA(Tyr) + 6 Ala-tRNA(Ala) + 7 Asn-tRNA(Asn) + 3 Gln-tRNA(Gln) + 8 Gly-tRNA(Gly) + 11 Lys-tRNA(Lys) + 5 Phe-tRNA(Phe) + 6 Pro-tRNA(Pro) + 13 Ser-tRNA(Ser) + 3 Thr-tRNA(Thr) + 9 s_0428 + 5 s_0748 => 462 H+ + 231 ADP + 462 phosphate + 231 GDP + 12 tRNA(Val), cytoplasmic + 6 tRNA(Ile), cytoplasmic + 7 tRNA(Leu), cytoplasmic + tRNA(Trp), cytoplasmic + 4 tRNA(Met), cytoplasmic + tRNA(Cys), cytoplasmic + 2 tRNA(His), cytoplasmic + 6 tRNA(Tyr), cytoplasmic + 6 tRNA(Ala), cytoplasmic + 7 tRNA(Asn), cytoplasmic + 3 tRNA(Gln), cytoplasmic + 8 tRNA(Gly), cytoplasmic + 11 tRNA(Lys), cytoplasmic + 5 tRNA(Phe), cytoplasmic + 6 tRNA(Pro), cytoplasmic + 13 tRNA(Ser), cytoplasmic + 3 tRNA(Thr), cytoplasmic + 9 s_1583 + 5 s_1591 + KLMA 20783 peptide  (cytoplasm)

16944. r_KLMA_20810_peptide_translation
   1713 ATP + 3426 H2O + 1713 GTP + 62 Val-tRNA(Val) + 54 Ile-tRNA(Ile) + 102 Leu-tRNA(Leu) + 11 Trp-tRNA(Trp) + 13 Met-tRNA(Met) + 9 Cys-tRNA(Cys) + 17 His-tRNA(His) + 26 Tyr-tRNA(Tyr) + 34 Ala-tRNA(Ala) + 70 Asn-tRNA(Asn) + 34 Gln-tRNA(Gln) + 33 Gly-tRNA(Gly) + 60 Lys-tRNA(Lys) + 38 Phe-tRNA(Phe) + 29 Pro-tRNA(Pro) + 93 Ser-tRNA(Ser) + 63 Thr-tRNA(Thr) + 49 Asp-tRNA(Asp) + 18 s_0428 + 41 s_0748 => 3426 H+ + 1713 ADP + 3426 phosphate + 1713 GDP + 62 tRNA(Val), cytoplasmic + 54 tRNA(Ile), cytoplasmic + 102 tRNA(Leu), cytoplasmic + 11 tRNA(Trp), cytoplasmic + 13 tRNA(Met), cytoplasmic + 9 tRNA(Cys), cytoplasmic + 17 tRNA(His), cytoplasmic + 26 tRNA(Tyr), cytoplasmic + 34 tRNA(Ala), cytoplasmic + 70 tRNA(Asn), cytoplasmic + 34 tRNA(Gln), cytoplasmic + 33 tRNA(Gly), cytoplasmic + 60 tRNA(Lys), cytoplasmic + 38 tRNA(Phe), cytoplasmic + 29 tRNA(Pro), cytoplasmic + 93 tRNA(Ser), cytoplasmic + 63 tRNA(Thr), cytoplasmic + 49 tRNA(Asp), cytoplasmic + 18 s_1583 + 41 s_1591 + KLMA 20810 peptide  (cytoplasm)

16945. r_KLMA_30059_peptide_translation
   2971 ATP + 5942 H2O + 2971 GTP + 76 Val-tRNA(Val) + 98 Ile-tRNA(Ile) + 182 Leu-tRNA(Leu) + 7 Trp-tRNA(Trp) + 33 Met-tRNA(Met) + 19 Cys-tRNA(Cys) + 20 His-tRNA(His) + 45 Tyr-tRNA(Tyr) + 81 Ala-tRNA(Ala) + 63 Asn-tRNA(Asn) + 42 Gln-tRNA(Gln) + 78 Gly-tRNA(Gly) + 84 Lys-tRNA(Lys) + 72 Phe-tRNA(Phe) + 54 Pro-tRNA(Pro) + 150 Ser-tRNA(Ser) + 82 Thr-tRNA(Thr) + 97 Asp-tRNA(Asp) + 59 s_0428 + 143 s_0748 => 5942 H+ + 2971 ADP + 5942 phosphate + 2971 GDP + 76 tRNA(Val), cytoplasmic + 98 tRNA(Ile), cytoplasmic + 182 tRNA(Leu), cytoplasmic + 7 tRNA(Trp), cytoplasmic + 33 tRNA(Met), cytoplasmic + 19 tRNA(Cys), cytoplasmic + 20 tRNA(His), cytoplasmic + 45 tRNA(Tyr), cytoplasmic + 81 tRNA(Ala), cytoplasmic + 63 tRNA(Asn), cytoplasmic + 42 tRNA(Gln), cytoplasmic + 78 tRNA(Gly), cytoplasmic + 84 tRNA(Lys), cytoplasmic + 72 tRNA(Phe), cytoplasmic + 54 tRNA(Pro), cytoplasmic + 150 tRNA(Ser), cytoplasmic + 82 tRNA(Thr), cytoplasmic + 97 tRNA(Asp), cytoplasmic + 59 s_1583 + 143 s_1591 + KLMA 30059 peptide  (cytoplasm)

16946. r_KLMA_30060_peptide_translation
   475 ATP + 950 H2O + 475 GTP + 20 Val-tRNA(Val) + 12 Ile-tRNA(Ile) + 22 Leu-tRNA(Leu) + 2 Trp-tRNA(Trp) + 5 Met-tRNA(Met) + 3 Cys-tRNA(Cys) + 2 His-tRNA(His) + 8 Tyr-tRNA(Tyr) + 16 Ala-tRNA(Ala) + 7 Asn-tRNA(Asn) + 5 Gln-tRNA(Gln) + 13 Gly-tRNA(Gly) + 27 Lys-tRNA(Lys) + 9 Phe-tRNA(Phe) + 11 Pro-tRNA(Pro) + 15 Ser-tRNA(Ser) + 13 Thr-tRNA(Thr) + 12 Asp-tRNA(Asp) + 13 s_0428 + 22 s_0748 => 950 H+ + 475 ADP + 950 phosphate + 475 GDP + 20 tRNA(Val), cytoplasmic + 12 tRNA(Ile), cytoplasmic + 22 tRNA(Leu), cytoplasmic + 2 tRNA(Trp), cytoplasmic + 5 tRNA(Met), cytoplasmic + 3 tRNA(Cys), cytoplasmic + 2 tRNA(His), cytoplasmic + 8 tRNA(Tyr), cytoplasmic + 16 tRNA(Ala), cytoplasmic + 7 tRNA(Asn), cytoplasmic + 5 tRNA(Gln), cytoplasmic + 13 tRNA(Gly), cytoplasmic + 27 tRNA(Lys), cytoplasmic + 9 tRNA(Phe), cytoplasmic + 11 tRNA(Pro), cytoplasmic + 15 tRNA(Ser), cytoplasmic + 13 tRNA(Thr), cytoplasmic + 12 tRNA(Asp), cytoplasmic + 13 s_1583 + 22 s_1591 + KLMA 30060 peptide  (cytoplasm)

16947. r_KLMA_30066_peptide_translation
   279 ATP + 558 H2O + 279 GTP + 17 Val-tRNA(Val) + 6 Ile-tRNA(Ile) + 11 Leu-tRNA(Leu) + 4 Trp-tRNA(Trp) + 2 Met-tRNA(Met) + 2 Tyr-tRNA(Tyr) + 19 Ala-tRNA(Ala) + 3 Asn-tRNA(Asn) + 7 Gln-tRNA(Gln) + 8 Gly-tRNA(Gly) + 16 Lys-tRNA(Lys) + 3 Phe-tRNA(Phe) + 4 Pro-tRNA(Pro) + 10 Ser-tRNA(Ser) + 8 Thr-tRNA(Thr) + 4 Asp-tRNA(Asp) + 10 s_0428 + 5 s_0748 => 558 H+ + 279 ADP + 558 phosphate + 279 GDP + 17 tRNA(Val), cytoplasmic + 6 tRNA(Ile), cytoplasmic + 11 tRNA(Leu), cytoplasmic + 4 tRNA(Trp), cytoplasmic + 2 tRNA(Met), cytoplasmic + 2 tRNA(Tyr), cytoplasmic + 19 tRNA(Ala), cytoplasmic + 3 tRNA(Asn), cytoplasmic + 7 tRNA(Gln), cytoplasmic + 8 tRNA(Gly), cytoplasmic + 16 tRNA(Lys), cytoplasmic + 3 tRNA(Phe), cytoplasmic + 4 tRNA(Pro), cytoplasmic + 10 tRNA(Ser), cytoplasmic + 8 tRNA(Thr), cytoplasmic + 4 tRNA(Asp), cytoplasmic + 10 s_1583 + 5 s_1591 + KLMA 30066 peptide  (cytoplasm)

16948. r_KLMA_30083_peptide_translation
   415 ATP + 830 H2O + 415 GTP + 14 Val-tRNA(Val) + 6 Ile-tRNA(Ile) + 22 Leu-tRNA(Leu) + 4 Trp-tRNA(Trp) + 4 Met-tRNA(Met) + His-tRNA(His) + 4 Tyr-tRNA(Tyr) + 11 Ala-tRNA(Ala) + 10 Asn-tRNA(Asn) + 9 Gln-tRNA(Gln) + 10 Gly-tRNA(Gly) + 26 Lys-tRNA(Lys) + 2 Phe-tRNA(Phe) + 13 Pro-tRNA(Pro) + 14 Ser-tRNA(Ser) + 15 Thr-tRNA(Thr) + 12 Asp-tRNA(Asp) + 11 s_0428 + 19 s_0748 => 830 H+ + 415 ADP + 830 phosphate + 415 GDP + 14 tRNA(Val), cytoplasmic + 6 tRNA(Ile), cytoplasmic + 22 tRNA(Leu), cytoplasmic + 4 tRNA(Trp), cytoplasmic + 4 tRNA(Met), cytoplasmic + tRNA(His), cytoplasmic + 4 tRNA(Tyr), cytoplasmic + 11 tRNA(Ala), cytoplasmic + 10 tRNA(Asn), cytoplasmic + 9 tRNA(Gln), cytoplasmic + 10 tRNA(Gly), cytoplasmic + 26 tRNA(Lys), cytoplasmic + 2 tRNA(Phe), cytoplasmic + 13 tRNA(Pro), cytoplasmic + 14 tRNA(Ser), cytoplasmic + 15 tRNA(Thr), cytoplasmic + 12 tRNA(Asp), cytoplasmic + 11 s_1583 + 19 s_1591 + KLMA 30083 peptide  (cytoplasm)

16949. r_KLMA_30115_peptide_translation
   655 ATP + 1310 H2O + 655 GTP + 31 Val-tRNA(Val) + 16 Ile-tRNA(Ile) + 25 Leu-tRNA(Leu) + 11 Trp-tRNA(Trp) + 6 Met-tRNA(Met) + Cys-tRNA(Cys) + 8 His-tRNA(His) + 9 Tyr-tRNA(Tyr) + 32 Ala-tRNA(Ala) + 20 Asn-tRNA(Asn) + 9 Gln-tRNA(Gln) + 23 Gly-tRNA(Gly) + 16 Lys-tRNA(Lys) + 11 Phe-tRNA(Phe) + 8 Pro-tRNA(Pro) + 32 Ser-tRNA(Ser) + 19 Thr-tRNA(Thr) + 23 Asp-tRNA(Asp) + 13 s_0428 + 14 s_0748 => 1310 H+ + 655 ADP + 1310 phosphate + 655 GDP + 31 tRNA(Val), cytoplasmic + 16 tRNA(Ile), cytoplasmic + 25 tRNA(Leu), cytoplasmic + 11 tRNA(Trp), cytoplasmic + 6 tRNA(Met), cytoplasmic + tRNA(Cys), cytoplasmic + 8 tRNA(His), cytoplasmic + 9 tRNA(Tyr), cytoplasmic + 32 tRNA(Ala), cytoplasmic + 20 tRNA(Asn), cytoplasmic + 9 tRNA(Gln), cytoplasmic + 23 tRNA(Gly), cytoplasmic + 16 tRNA(Lys), cytoplasmic + 11 tRNA(Phe), cytoplasmic + 8 tRNA(Pro), cytoplasmic + 32 tRNA(Ser), cytoplasmic + 19 tRNA(Thr), cytoplasmic + 23 tRNA(Asp), cytoplasmic + 13 s_1583 + 14 s_1591 + KLMA 30115 peptide  (cytoplasm)

16950. r_KLMA_30116_peptide_translation
   399 ATP + 798 H2O + 399 GTP + 22 Val-tRNA(Val) + 10 Ile-tRNA(Ile) + 18 Leu-tRNA(Leu) + 6 Trp-tRNA(Trp) + 4 Met-tRNA(Met) + 3 Cys-tRNA(Cys) + 5 His-tRNA(His) + 3 Tyr-tRNA(Tyr) + 15 Ala-tRNA(Ala) + 10 Asn-tRNA(Asn) + 4 Gln-tRNA(Gln) + 15 Gly-tRNA(Gly) + 9 Lys-tRNA(Lys) + 7 Phe-tRNA(Phe) + 4 Pro-tRNA(Pro) + 21 Ser-tRNA(Ser) + 14 Thr-tRNA(Thr) + 12 Asp-tRNA(Asp) + 10 s_0428 + 7 s_0748 => 798 H+ + 399 ADP + 798 phosphate + 399 GDP + 22 tRNA(Val), cytoplasmic + 10 tRNA(Ile), cytoplasmic + 18 tRNA(Leu), cytoplasmic + 6 tRNA(Trp), cytoplasmic + 4 tRNA(Met), cytoplasmic + 3 tRNA(Cys), cytoplasmic + 5 tRNA(His), cytoplasmic + 3 tRNA(Tyr), cytoplasmic + 15 tRNA(Ala), cytoplasmic + 10 tRNA(Asn), cytoplasmic + 4 tRNA(Gln), cytoplasmic + 15 tRNA(Gly), cytoplasmic + 9 tRNA(Lys), cytoplasmic + 7 tRNA(Phe), cytoplasmic + 4 tRNA(Pro), cytoplasmic + 21 tRNA(Ser), cytoplasmic + 14 tRNA(Thr), cytoplasmic + 12 tRNA(Asp), cytoplasmic + 10 s_1583 + 7 s_1591 + KLMA 30116 peptide  (cytoplasm)

16951. r_KLMA_30128_peptide_translation
   4303 ATP + 8606 H2O + 4303 GTP + 142 Val-tRNA(Val) + 147 Ile-tRNA(Ile) + 240 Leu-tRNA(Leu) + 22 Trp-tRNA(Trp) + 62 Met-tRNA(Met) + 26 Cys-tRNA(Cys) + 52 His-tRNA(His) + 92 Tyr-tRNA(Tyr) + 112 Ala-tRNA(Ala) + 116 Asn-tRNA(Asn) + 74 Gln-tRNA(Gln) + 68 Gly-tRNA(Gly) + 150 Lys-tRNA(Lys) + 106 Phe-tRNA(Phe) + 76 Pro-tRNA(Pro) + 178 Ser-tRNA(Ser) + 109 Thr-tRNA(Thr) + 156 Asp-tRNA(Asp) + 83 s_0428 + 140 s_0748 => 8606 H+ + 4303 ADP + 8606 phosphate + 4303 GDP + 142 tRNA(Val), cytoplasmic + 147 tRNA(Ile), cytoplasmic + 240 tRNA(Leu), cytoplasmic + 22 tRNA(Trp), cytoplasmic + 62 tRNA(Met), cytoplasmic + 26 tRNA(Cys), cytoplasmic + 52 tRNA(His), cytoplasmic + 92 tRNA(Tyr), cytoplasmic + 112 tRNA(Ala), cytoplasmic + 116 tRNA(Asn), cytoplasmic + 74 tRNA(Gln), cytoplasmic + 68 tRNA(Gly), cytoplasmic + 150 tRNA(Lys), cytoplasmic + 106 tRNA(Phe), cytoplasmic + 76 tRNA(Pro), cytoplasmic + 178 tRNA(Ser), cytoplasmic + 109 tRNA(Thr), cytoplasmic + 156 tRNA(Asp), cytoplasmic + 83 s_1583 + 140 s_1591 + KLMA 30128 peptide  (cytoplasm)

16952. r_KLMA_30184_peptide_translation
   871 ATP + 1742 H2O + 871 GTP + 27 Val-tRNA(Val) + 29 Ile-tRNA(Ile) + 47 Leu-tRNA(Leu) + 13 Met-tRNA(Met) + 4 Cys-tRNA(Cys) + 7 His-tRNA(His) + 10 Tyr-tRNA(Tyr) + 23 Ala-tRNA(Ala) + 11 Asn-tRNA(Asn) + 15 Gln-tRNA(Gln) + 29 Gly-tRNA(Gly) + 43 Lys-tRNA(Lys) + 10 Phe-tRNA(Phe) + 23 Pro-tRNA(Pro) + 28 Ser-tRNA(Ser) + 24 Thr-tRNA(Thr) + 32 Asp-tRNA(Asp) + 22 s_0428 + 38 s_0748 => 1742 H+ + 871 ADP + 1742 phosphate + 871 GDP + 27 tRNA(Val), cytoplasmic + 29 tRNA(Ile), cytoplasmic + 47 tRNA(Leu), cytoplasmic + 13 tRNA(Met), cytoplasmic + 4 tRNA(Cys), cytoplasmic + 7 tRNA(His), cytoplasmic + 10 tRNA(Tyr), cytoplasmic + 23 tRNA(Ala), cytoplasmic + 11 tRNA(Asn), cytoplasmic + 15 tRNA(Gln), cytoplasmic + 29 tRNA(Gly), cytoplasmic + 43 tRNA(Lys), cytoplasmic + 10 tRNA(Phe), cytoplasmic + 23 tRNA(Pro), cytoplasmic + 28 tRNA(Ser), cytoplasmic + 24 tRNA(Thr), cytoplasmic + 32 tRNA(Asp), cytoplasmic + 22 s_1583 + 38 s_1591 + KLMA 30184 peptide  (cytoplasm)

16953. r_KLMA_30190_peptide_translation
   765 ATP + 1530 H2O + 765 GTP + 19 Val-tRNA(Val) + 25 Ile-tRNA(Ile) + 33 Leu-tRNA(Leu) + 2 Trp-tRNA(Trp) + 17 Met-tRNA(Met) + 4 Cys-tRNA(Cys) + 6 His-tRNA(His) + 10 Tyr-tRNA(Tyr) + 30 Ala-tRNA(Ala) + 17 Asn-tRNA(Asn) + 26 Gln-tRNA(Gln) + 18 Gly-tRNA(Gly) + 31 Lys-tRNA(Lys) + 14 Phe-tRNA(Phe) + 19 Pro-tRNA(Pro) + 33 Ser-tRNA(Ser) + 28 Thr-tRNA(Thr) + 20 Asp-tRNA(Asp) + 17 s_0428 + 13 s_0748 => 1530 H+ + 765 ADP + 1530 phosphate + 765 GDP + 19 tRNA(Val), cytoplasmic + 25 tRNA(Ile), cytoplasmic + 33 tRNA(Leu), cytoplasmic + 2 tRNA(Trp), cytoplasmic + 17 tRNA(Met), cytoplasmic + 4 tRNA(Cys), cytoplasmic + 6 tRNA(His), cytoplasmic + 10 tRNA(Tyr), cytoplasmic + 30 tRNA(Ala), cytoplasmic + 17 tRNA(Asn), cytoplasmic + 26 tRNA(Gln), cytoplasmic + 18 tRNA(Gly), cytoplasmic + 31 tRNA(Lys), cytoplasmic + 14 tRNA(Phe), cytoplasmic + 19 tRNA(Pro), cytoplasmic + 33 tRNA(Ser), cytoplasmic + 28 tRNA(Thr), cytoplasmic + 20 tRNA(Asp), cytoplasmic + 17 s_1583 + 13 s_1591 + KLMA 30190 peptide  (cytoplasm)

16954. r_KLMA_30219_peptide_translation
   497 ATP + 994 H2O + 497 GTP + 25 Val-tRNA(Val) + 23 Ile-tRNA(Ile) + 24 Leu-tRNA(Leu) + 8 Met-tRNA(Met) + 3 Cys-tRNA(Cys) + His-tRNA(His) + 5 Tyr-tRNA(Tyr) + 15 Ala-tRNA(Ala) + 18 Asn-tRNA(Asn) + 17 Gln-tRNA(Gln) + 7 Gly-tRNA(Gly) + 30 Lys-tRNA(Lys) + 4 Phe-tRNA(Phe) + 7 Pro-tRNA(Pro) + 16 Ser-tRNA(Ser) + 10 Thr-tRNA(Thr) + 11 Asp-tRNA(Asp) + 7 s_0428 + 17 s_0748 => 994 H+ + 497 ADP + 994 phosphate + 497 GDP + 25 tRNA(Val), cytoplasmic + 23 tRNA(Ile), cytoplasmic + 24 tRNA(Leu), cytoplasmic + 8 tRNA(Met), cytoplasmic + 3 tRNA(Cys), cytoplasmic + tRNA(His), cytoplasmic + 5 tRNA(Tyr), cytoplasmic + 15 tRNA(Ala), cytoplasmic + 18 tRNA(Asn), cytoplasmic + 17 tRNA(Gln), cytoplasmic + 7 tRNA(Gly), cytoplasmic + 30 tRNA(Lys), cytoplasmic + 4 tRNA(Phe), cytoplasmic + 7 tRNA(Pro), cytoplasmic + 16 tRNA(Ser), cytoplasmic + 10 tRNA(Thr), cytoplasmic + 11 tRNA(Asp), cytoplasmic + 7 s_1583 + 17 s_1591 + KLMA 30219 peptide  (cytoplasm)